One subsystem of Model Exported from COBRA Toolbox (jensenlab/BacterAI), a genome-scale metabolic model of an organism or community that the file does not name: 5 reactions and 3 genes.
The model file names no subsystems; reactions are grouped by the subsystem or pathway that their identifiers have in BiGG, VMH, KEGG or MetaCyc, so a group may be only a fragment of its pathway.

1. (2S)-2-hydroxy-2-methyl-3-oxobutanoate carboxy-lyase [(3R)-3-hydroxybutan-2-one-forming], EC 4.1.1.5
   H+ + (S)-2-Acetolactate => CO2 + (R)-Acetoin  (cytosol)
   Genes: SMU_1451

2. R10506
   NAD + (S)-2-Acetolactate => NADH + CO2 + Diacetyl  (cytosol)
   Genes: non-enzymatic

3. Acetoin:NAD+ oxidoreductase, EC 1.1.1.304
   NADH + H+ + Diacetyl => NAD + (S)-Acetoin  (cytosol)
   Genes: SMU_1322

4. (S,S)-Butane-2,3-diol:NAD+ oxidoreductase, EC 1.1.1.76
   NADH + H+ + (S)-Acetoin <=> NAD + (S,S)-2,3-Butanediol  (cytosol)
   Genes: SMU_1322

5. R10506v2
   NADP + (S)-2-Acetolactate => NADPH + CO2 + Diacetyl  (cytosol)
   Genes: non-enzymatic

Genes: SMU_1322, SMU_1451, non-enzymatic

Subsystem: Butanoate metabolism